Organism: Bos taurus
Category: Metabolic

Description
A triglyceride (TG, triacylglycerol, TAG, or triacylglyceride) is an ester derived from glycerol and three fatty acids. Triglycerides are the main constituents of body fat in humans and other animals, as well as vegetable fat. They are also present in the blood to enable the bidirectional transference of adipose fat and blood glucose from the liver, and are a major component of human skin oils (Wikipedia). De novo biosynthesis of triglycerides is also known as the phosphatidic acid pathway, and it is mainly associated with the liver and adipose tissue. All membrane-localized enzymes are coloured dark green in the image. First, dihydroxyacetone phosphate (or glycerone phosphate) from glycolysis is used by the cytosolic enzyme glycerol-3-phosphate dehydrogenase [NAD(+)] to synthesize sn-glycerol 3-phosphate. Second, the mitochondrial outer membrane enzyme glycerol-3-phosphate acyltransferase esterifies an acyl-group to the sn-1 position of sn-glycerol 3-phosphate to form 1-acyl-sn-glycerol 3-phosphate (lysophosphatidic acid or LPA). The next three steps are localized to the endoplasmic reticulum membrane. The enzyme 1-acyl-sn-glycerol-3-phosphate acyltransferase converts LPA into phosphatidic acid (1,2-diacyl-sn-glycerol 3-phosphate) by esterifying an acyl-group to the sn-2 position of the glycerol backbone. Next, magnesium-dependent phosphatidate phosphatase catalyzes the conversion of phosphatidic acid into diacylglycerol. Last, the enzyme diacylglycerol O-acyltransferase synthesizes triacylglycerol from diacylglycerol and a fatty acyl-CoA.

Proteins
Glycerol-3-phosphate dehydrogenase [NAD(+)], cytoplasmic (GPD1, Q5EA88); Dihydroxyacetone phosphate acyltransferase (GNPAT, A4IF87); Lipin 1 (LPIN1, E1BPE8); Diacylglycerol O-acyltransferase 1 (DGAT1, Q8MK44); 1-acyl-sn-glycerol-3-phosphate acyltransferase alpha (AGPAT1, Q95JH2)

Metabolites
Coenzyme A; DG(i-21:0/i-15:0/0:0); Dihydroxyacetone phosphate; Glycerol 3-phosphate; Hydrogen Ion; Isoheneicosanoyl-CoA; Isohexadecanoyl-CoA; Isopentadecanoyl-CoA; LPA(i-21:0/0:0); NAD; NADH; PA(i-21:0/i-15:0); Phosphate; TG(i-21:0/i-15:0/i-16:0); Water

Reactions
1. NADH + Dihydroxyacetone phosphate + Hydrogen Ion => NAD + Glycerol 3-phosphate; catalyst: Glycerol-3-phosphate dehydrogenase [NAD(+)], cytoplasmic (GPD1)
2. Isoheneicosanoyl-CoA + Glycerol 3-phosphate => Coenzyme A + LPA(i-21:0/0:0); catalyst: Dihydroxyacetone phosphate acyltransferase (GNPAT)
3. Transport: LPA(i-21:0/0:0) [Mitochondrial Outer Membrane] => LPA(i-21:0/0:0) [Endoplasmic Reticulum Membrane]
4. Isopentadecanoyl-CoA + LPA(i-21:0/0:0) => Coenzyme A + PA(i-21:0/i-15:0); catalyst: 1-acyl-sn-glycerol-3-phosphate acyltransferase alpha (AGPAT1)
5. PA(i-21:0/i-15:0) + Water => DG(i-21:0/i-15:0/0:0) + Phosphate; catalyst: Lipin 1 (LPIN1)
6. Isohexadecanoyl-CoA + DG(i-21:0/i-15:0/0:0) => Coenzyme A + TG(i-21:0/i-15:0/i-16:0); catalyst: Diacylglycerol O-acyltransferase 1 (DGAT1)

Linked pathways
Glycolysis via Dihydroxyacetone phosphate

Pathway: De Novo Triacylglycerol Biosynthesis TG(i-21:0/i-15:0/i-16:0) (SMP0111446, PW112489)